De Novo Triacylglycerol Biosynthesis TG(a-25:0/16:0/i-12:0) (SMP0038897, PW039801)

Organism: Homo sapiens
Category: Metabolic

Description
A triglyceride (TG, triacylglycerol, TAG, or triacylglyceride) is an ester derived from glycerol and three fatty acids. Triglycerides are the main constituents of body fat in humans and other animals, as well as vegetable fat. They are also present in the blood to enable the bidirectional transference of adipose fat and blood glucose from the liver, and are a major component of human skin oils. (Wikipedia) De novo biosynthesis of triglycerides is also known as the phosphatidic acid pathway, and it is mainly associated with the liver and adipose tissue. All membrane-localized enzymes are coloured dark green in the image. First, dihydroxyacetone phosphate (or glycerone phosphate) from glycolysis is used by the cytosolic enzyme glycerol-3-phosphate dehydrogenase [NAD(+)] to synthesize sn-glycerol 3-phosphate. Second, the mitochondrial outer membrane enzyme glycerol-3-phosphate acyltransferase esterifies an acyl-group to the sn-1 position of sn-glycerol 3-phosphate to form 1-acyl-sn-glycerol 3-phosphate (lysophosphatidic acid or LPA). The next three steps are localized to the endoplasmic reticulum membrane. The enzyme 1-acyl-sn-glycerol-3-phosphate acyltransferase converts LPA into phosphatidic acid (1,2-diacyl-sn-glycerol 3-phosphate) by esterifying an acyl-group to the sn-2 position of the glycerol backbone. Next, magnesium-dependent phosphatidate phosphatase catalyzes the conversion of phosphatidic acid into diacylglycerol. Last, the enzyme diacylglycerol O-acyltransferase synthesizes triacylglycerol from diacylglycerol and a fatty acyl-CoA.

Reactions and transport
1. NADH + Dihydroxyacetone phosphate + Hydrogen Ion => NAD + Glycerol 3-phosphate; enzyme: Glycerol-3-phosphate dehydrogenase [NAD(+)], cytoplasmic (GPD1)
2. Anteisopentacosanoyl-CoA + Glycerol 3-phosphate => Coenzyme A + LPA(a-25:0/0:0); enzyme: Glycerol-3-phosphate acyltransferase 1, mitochondrial (GPAM)
3. LPA(a-25:0/0:0) + Palmityl-CoA => Coenzyme A + PA(a-25:0/16:0); enzyme: 1-acyl-sn-glycerol-3-phosphate acyltransferase alpha (AGPAT1)
4. PA(a-25:0/16:0) + Water => DG(a-25:0/16:0/0:0) + Phosphate; enzyme: Phosphatidate phosphatase LPIN1 (LPIN1)
5. DG(a-25:0/16:0/0:0) + Isododecanoyl-CoA => Coenzyme A + TG(a-25:0/16:0/i-12:0); enzyme: Diacylglycerol O-acyltransferase 1 (DGAT1)

Linked pathways
Glycolysis via Dihydroxyacetone phosphate

Proteins
Glycerol-3-phosphate acyltransferase 1, mitochondrial (GPAM, Q9HCL2); Glycerol-3-phosphate dehydrogenase [NAD(+)], cytoplasmic (GPD1, P21695); 1-acyl-sn-glycerol-3-phosphate acyltransferase alpha (AGPAT1, Q99943); Diacylglycerol O-acyltransferase 1 (DGAT1, O75907); Phosphatidate phosphatase LPIN1 (LPIN1, Q14693)

Metabolites
Anteisopentacosanoyl-CoA; Coenzyme A; DG(a-25:0/16:0/0:0); Dihydroxyacetone phosphate; Glycerol 3-phosphate; Hydrogen Ion; Isododecanoyl-CoA; LPA(a-25:0/0:0); NAD; NADH; PA(a-25:0/16:0); Palmityl-CoA; Phosphate; TG(a-25:0/16:0/i-12:0); Water

References
PMID 18238778, PMID 21873652, PMID 16214399, PMID 8944226, PMID 24549054, PMID 7772607, PMID 14702039, PMID 17974005